Path2Models BMID000000141903: Galactose metabolism
Organism: Caldicellulosiruptor lactoaceticus 6A
24 reactions and 20 genes.
The model assigns no subsystems; reactions are grouped by the KEGG pathway of their KEGG reaction, so a group may be only a fragment of its pathway. Arrows are two-way because the pipeline did not curate directions.

1. ATP:alpha-D-glucose 6-phosphotransferase, EC 2.7.1.1, 2.7.1.2
   H(+) + alpha-D-glucose 6-phosphate(2-) + ADP <-> ATP + alpha-D-glucose  (intracellular)
   Genes: Calla_0291 or Calla_0317

2. alpha-D-Glucose 6-phosphate phosphohydrolase, EC 3.1.3.9
   H2O + alpha-D-glucose 6-phosphate(2-) <-> phosphate + alpha-D-glucose  (intracellular)
   Genes: Calla_0291 or Calla_0317

3. UTP:alpha-D-glucose-1-phosphate uridylyltransferase, EC 2.7.7.9
   H(+) + diphosphate(3-) + UDP-D-glucose(2-) <-> H(+) + UTP (3-) + alpha-D-glucose 1-phosphate(2-)  (intracellular)
   Genes: Calla_0563 or MetaCyc_GHP3_575_MONOMER

4. UDP-glucose:alpha-D-galactose-1-phosphate uridylyltransferase, EC 2.7.7.12
   alpha-D-galactose 1-phosphate(2-) + UDP-D-glucose(2-) <-> alpha-D-glucose 1-phosphate(2-) + UDP-alpha-D-galactose  (intracellular)
   Genes: Calla_1393 or MetaCyc_GHP3_1426_MONOMER

5. alpha-D-Glucose 1-phosphate 1,6-phosphomutase, EC 5.4.2.10, 5.4.2.2, 5.4.2.5, 5.4.2.6, 5.4.2.8
   alpha-D-glucose 6-phosphate(2-) <-> alpha-D-glucose 1-phosphate(2-)  (intracellular)
   Genes: MetaCyc_GHP3_1197_MONOMER or MetaCyc_GHP3_1869_MONOMER

6. UDP-glucose 4-epimerase, EC 5.1.3.2
   UDP-D-glucose(2-) <-> UDP-alpha-D-galactose  (intracellular)
   Genes: Calla_0559 or Calla_1391 or MetaCyc_GHP3_1424_MONOMER

7. UTP:alpha-D-galactose-1-phosphate uridylyltransferase, EC 2.7.7.10
   H(+) + diphosphate(3-) + UDP-alpha-D-galactose <-> H(+) + UTP (3-) + alpha-D-galactose 1-phosphate(2-)  (intracellular)
   Genes: Calla_1393 or MetaCyc_GHP3_1426_MONOMER

8. ATP:D-galactose 1-phosphotransferase, EC 2.7.1.6
   H(+) + alpha-D-galactose 1-phosphate(2-) + ADP <-> ATP + D-galactopyranose  (intracellular)
   Genes: Calla_1392

9. R03634, EC 3.2.1.22
   raffinose + D-galactopyranose <-> stachyose + H2O  (intracellular)
   Genes: Calla_0522 or Calla_1244 or Calla_1822

10. R05549, EC 3.2.1.22
   melibiose + D-galactopyranose <-> manninotriose + H2O  (intracellular)
   Genes: Calla_0522 or Calla_1244 or Calla_1822

11. Raffinose galactohydrolase, EC 3.2.1.22
   H2O + raffinose <-> sucrose + D-galactopyranose  (intracellular)
   Genes: Calla_0522 or Calla_1244 or Calla_1822

12. Galactosylglycerol galactohydrolase, EC 3.2.1.22
   H2O + 3-beta-D-galactosyl-sn-glycerol <-> alditol + D-galactopyranose  (intracellular)
   Genes: Calla_0522 or Calla_1244 or Calla_1822

13. Epimelibiose galactohydrolase, EC 3.2.1.22
   H2O + Epimelibiose <-> D-mannopyranose + D-galactopyranose  (intracellular)
   Genes: Calla_0522 or Calla_1244 or Calla_1822

14. Melibiitol galactohydrolase, EC 3.2.1.22
   H2O + 1-O-β-D-glucopyranosyl-D-mannitol <-> D-glucitol + D-galactopyranose  (intracellular)
   Genes: Calla_0522 or Calla_1244 or Calla_1822

15. 3-O-alpha-D-Galactosyl-1D-myo-inositol galactohydrolase, EC 3.2.1.22
   H2O + alpha-D-galactosyl-(1->3)-1D-myo-inositol <-> myo-inositol + D-galactopyranose  (intracellular)
   Genes: Calla_0522 or Calla_1244 or Calla_1822

16. Galactan galactohydrolase, EC 3.2.1.23
   H2O + galactan <-> galactan + D-galactopyranose  (intracellular)
   Genes: Calla_1563

17. melibiose galactohydrolase, EC 3.2.1.20, 3.2.1.22
   melibiose + H2O <-> D-glucopyranose + D-galactopyranose  (intracellular)
   Genes: Calla_0522 or Calla_1244 or Calla_1822

18. sucrose glucohydrolase, EC 3.2.1.10, 3.2.1.20, 3.2.1.26, 3.2.1.48
   sucrose + H2O <-> beta-D-fructofuranose + D-glucopyranose  (intracellular)
   Genes: Calla_2189

19. UTP:D-Tagatose 6-phosphate 1-phosphotransferase, EC 2.7.1.11
   2 H(+) + D-tagatose 1,6-bisphosphate + UDP <-> UTP (3-) + D-tagatofuranose 6-phosphate(2-)  (intracellular)
   Genes: Calla_0653 or Calla_1483

20. ATP:D-tagatose-6-phosphate 1-phosphotransferase, EC 2.7.1.11, 2.7.1.144, 2.7.1.145, 2.7.1.56
   H(+) + D-tagatose 1,6-bisphosphate + ADP <-> ATP + D-tagatofuranose 6-phosphate(2-)  (intracellular)
   Genes: Calla_0653 or Calla_1483

21. CTP:D-Tagatose 6-phosphate 1-phosphotransferase, EC 2.7.1.11
   2 H(+) + D-tagatose 1,6-bisphosphate + CDP <-> CTP(3-) + D-tagatofuranose 6-phosphate(2-)  (intracellular)
   Genes: Calla_0653 or Calla_1483

22. ITP:D-Tagatose 6-phosphate 1-phosphotransferase, EC 2.7.1.11
   2 H(+) + D-tagatose 1,6-bisphosphate + IDP <-> ITP(3-) + D-tagatofuranose 6-phosphate(2-)  (intracellular)
   Genes: Calla_0653 or Calla_1483

23. UDP-D-galactopyranose furanomutase, EC 5.4.99.9
   UDP-alpha-D-galactose <-> UDP-alpha-D-galactofuranose  (intracellular)

24. N-acetyl-D-galactosamine 6-phosphate amidohydrolase, EC 3.5.1.25
   H2O + N-acetyl-D-galactosamine 6-phosphate <-> acetate + D-galactosamine 6-phosphate  (intracellular)
   Genes: MetaCyc_GHP3_318_MONOMER

Genes: Calla_0291, Calla_0317, Calla_0563, MetaCyc_GHP3_575_MONOMER, Calla_0522, Calla_1244, Calla_1822, Calla_0653, Calla_1483, Calla_0559, Calla_1391, MetaCyc_GHP3_1424_MONOMER, Calla_1393, MetaCyc_GHP3_1426_MONOMER, Calla_1392, Calla_1563, Calla_2189, MetaCyc_GHP3_318_MONOMER, MetaCyc_GHP3_1197_MONOMER, MetaCyc_GHP3_1869_MONOMER